Fatty acid biosynthesis in an organism or community that the file does not name
Subsystem of Automatically generated model for Zebrafish-Brain-wt - Zebrafish-Brain-wt (SimonLammmm/ad-pd-retinoid), a genome-scale metabolic model of an organism or community that the file does not name. It holds 4 reactions.
The model file names no subsystems; reactions are grouped by the subsystem or pathway that their identifiers have in BiGG, VMH, KEGG or MetaCyc, so a group may be only a fragment of its pathway.

1. Palmitate:CoA ligase (AMP-forming) [mitochondrial outer membrane] (FACOAL160mom), EC 6.2.1.3
   ATP [cytoplasm] + CoA [cytoplasm] + Hexadecanoate (n-C16:0) [membrane] <=> Diphosphate [cytoplasm] + AMP [cytoplasm] + Palmitoyl-CoA (n-C16:0CoA) [membrane]

2. Palmitate:CoA ligase (AMP-forming) [plasma membrane] (FACOAL160pm), EC 6.2.1.3
   ATP [cytoplasm] + CoA [cytoplasm] + Hexadecanoate (n-C16:0) [membrane] <=> Diphosphate [cytoplasm] + AMP [cytoplasm] + Palmitoyl-CoA (n-C16:0CoA) [membrane]

3. Palmitate:CoA ligase (AMP-forming) [endoplasmic reticulum membrane] (FACOAL160r), EC 6.2.1.3
   ATP [endoplasmic reticulum lumen] + CoA [endoplasmic reticulum lumen] + Hexadecanoate (n-C16:0) [membrane] <=> Diphosphate [endoplasmic reticulum lumen] + AMP [endoplasmic reticulum lumen] + Palmitoyl-CoA (n-C16:0CoA) [membrane]

4. Palmitate:CoA ligase (AMP-forming) [peroxisome] (FACOAL160p), EC 6.2.1.3
   ATP [peroxisomal matrix] + CoA [peroxisomal matrix] + Hexadecanoate (n-C16:0) [membrane] <=> Diphosphate [peroxisomal matrix] + AMP [peroxisomal matrix] + Palmitoyl-CoA (n-C16:0CoA) [membrane]